A KEGG organism pathway
Organism: Tardiphaga sp. vice154 (Prokaryotes > Bacteria > Alphaproteobacteria > Tardiphaga)
Projected from a reference pathway through KEGG orthologs, so not all of it need apply to this organism.
Only part of this genome's gene assignments is listed here.

## Reactions
5-Aminopentanoate <=> 5-Oxopentanoate. 5-Aminopentanoate + 2-Oxoglutarate <=> 5-Oxopentanoate + L-Glutamate (R02274, EC 2.6.1.48). Catalysed by 4-aminobutyrate aminotransferase / (S)-3-amino-2-methylpropionate transaminase / 5-aminovalerate transaminase: gabT (FIU28_05425).
Acetoacetyl-CoA => Acetyl-CoA. 2 Acetyl-CoA <=> CoA + Acetoacetyl-CoA (R00238, EC 2.3.1.9). Catalysed by acetyl-CoA C-acetyltransferase: FIU28_20605, FIU28_23445.
[Dihydrolipoyllysine-residue succinyltransferase] S-glutaryldihydrolipoyllysine => Glutaryl-CoA. Glutaryl-CoA + Enzyme N6-(dihydrolipoyl)lysine <=> CoA + [Dihydrolipoyllysine-residue succinyltransferase] S-glutaryldihydrolipoyllysine (R02571, EC 2.3.1.61). Catalysed by 2-oxoglutarate dehydrogenase E2 component (dihydrolipoamide succinyltransferase): odhB (FIU28_01865).
4-Trimethylammoniobutanal => 4-Trimethylammoniobutanoate. 4-Trimethylammoniobutanal + NAD+ + H2O <=> 4-Trimethylammoniobutanoate + NADH + H+ (R03283, EC 1.2.1.3). Catalysed by aldehyde dehydrogenase (NAD+): FIU28_18135.

The pathway described above: Lysine degradation - Tardiphaga sp. vice154
KEGG pathway tarv00310
Class: Metabolism > Amino acid metabolism
